One subsystem of A. rectalis H1 (complicatedZ/CGP), a genome-scale metabolic model of an organism or community that the file does not name: 9 reactions and 5 genes.
The model file names no subsystems; reactions are grouped by the subsystem or pathway that their identifiers have in BiGG, VMH, KEGG or MetaCyc, so a group may be only a fragment of its pathway.

- D-Ribulose5-phosphate → Formate + H+ + 3-4-dihydroxy-2-butanone4-phosphate in the cytosol. D-ribulose 5-phosphate formate-lyase (L-3,4-dihydroxybutan-2-one 4-phosphate-forming) (EC 4.1.99.12), encoded by GPLKCEIE_03296.
- 4--1-D-Ribitylamino-5-aminouracil + 3-4-dihydroxy-2-butanone4-phosphate → 2 H2O + Phosphate + H+ + 6-7-Dimethyl-8--1-D-ribityllumazine in the cytosol. 5-amino-6-(D-ribitylamino)uracil butanedionetransferase (EC 2.5.1.78), encoded by GPLKCEIE_03295.
- H+ + 2 6-7-Dimethyl-8--1-D-ribityllumazine → Riboflavin + 4--1-D-Ribitylamino-5-aminouracil in the cytosol. 6,7-Dimethyl-8-(1-D-ribityl)lumazine:6,7-dimethyl-8-(1-D-ribityl)lumazine 2,3-butanediyltransferase (EC 2.5.1.9), encoded by GPLKCEIE_03297.
- ATP + Riboflavin → ADP + FMN + H+ in the cytosol. ATP:riboflavin 5'-phosphotransferase (EC 2.7.1.26), encoded by GPLKCEIE_02231.
- ATP + FMN → PPi + FAD in the cytosol. ATP:FMN adenylyltransferase (EC 2.7.7.2), encoded by GPLKCEIE_02231.
- 3 H2O + GTP → PPi + Formate + 3 H+ + 2,5-Diamino-6-(5'-phosphoribosylamino)-4-pyrimidineone in the cytosol. GTP 7,8-8,9-dihydrolase (diphosphate-forming) (EC 3.5.4.25), encoded by GPLKCEIE_03296.
- H2O + H+ + 2,5-Diamino-6-(5'-phosphoribosylamino)-4-pyrimidineone → NH3 + 5-Amino-6--5-phosphoribosylaminouracil in the cytosol. 2,5-Diamino-6-hydroxy-4-(5-phosphoribosylamino)-pyrimidine 2-aminohydrolase (EC 3.5.4.26), encoded by GPLKCEIE_03298.
- NADP + 5-Amino-6--5-phosphoribitylaminouracil ⇌ NADPH + H+ + 5-Amino-6--5-phosphoribosylaminouracil in the cytosol. 5-amino-6-(5-phosphoribitylamino)uracil:NADP+ 1'-oxidoreductase (EC 1.1.1.193), encoded by GPLKCEIE_03298.
- H2O + H+ + 2,5-diamino-6-ribitylamino-4(3H)-pyrimidinone 5'-phosphate → NH3 + 5-Amino-6--5-phosphoribitylaminouracil in the cytosol. 2,5-diamino-6-ribitylamino-4(3H)-pyrimidinone 5'-phosphate deaminase (EC 3.5.4.-), encoded by GPLKCEIE_03298.

Subsystem: Riboflavin metabolism